One subsystem of filtered-Reactions.tbl (DriesClose/Validation-PaRMMoSaHN), a genome-scale metabolic model of an organism or community that the file does not name: 3 reactions and 1 gene.

reaction | equation | compartment | EC | gene rule | PMID
L-Glutamate:ammonia ligase (ADP-forming) | ATP + L-Glutamate + NH3 => Phosphate + H+ + ADP + L-Glutamine | cytosol | 6.3.1.2 | EABAIN_12095 | -
glutamine synthetase, putative | ATP + NH3 + Undecaprenyl-diphospho-N-acetylmuramoyl-(N-acetylglucosamine)-L-alanyl-D-glutamyl-L-lysyl-D-alanyl-D-alanine => Phosphate + H+ + ADP + Undecaprenyl-diphospho-N-acetylmuramoyl-(N-acetylglucosamine)-L-alanyl-D-glutaminyl-L-lysyl-D-alanyl-D-alanine | cytosol | 6.3.1.2 | EABAIN_12095 | -
glutamine synthetase, putative | ATP + NH3 + Undecaprenyl-diphospho-N-acetylmuramoyl--N-acetylglucosamine-L-ala-D-glu-meso-2-6-diaminopimeloyl-D-ala-D-ala => Phosphate + H+ + ADP + Undecaprenyl-diphospho-N-acetylmuramoyl-(N-acetylglucosamine)-L-alanyl-D-glutaminyl-meso-2,6-diaminopimeloyl-D-alanyl-D-alanine | cytosol | 6.3.1.2 | EABAIN_12095 | -

Subsystem: L-glutamine biosynthesis I